Methionine and cysteine metabolism in Acidaminococcus sp D21
Subsystem of AGORA2 Acidaminococcus sp D21, a genome-scale metabolic model of Acidaminococcus sp D21, version 2.01. It holds 14 reactions and 13 genes.

1. O-acetylhomoserine (thiol)-lyase, EC 2.5.1.49
   O-Acetyl-L-homoserine + Hydrogen sulfide => Acetate + proton + L-homocysteine  (cytosol)
   Genes: 563191.3.880.peg

2. O-Acetyl-L-homoserine acetate-lyase, EC 2.5.1.49
   O-Acetyl-L-homoserine + Reduced thioredoxin + thiosulfate(2-) <=> Acetate + proton + L-homocysteine + Sulfite + Oxidized thioredoxin  (cytosol)
   Genes: 563191.3.peg.880

3. homocysteine S-methyltransferase, EC 2.1.1.10
   S-Adenosyl-L-methionine + L-homocysteine => S-Adenosyl-L-homocysteine + proton + L-methionine  (cytosol)
   Genes: 563191.3.1020.peg

4. Methionine Adenosyltransferase, EC 2.5.1.6
   ATP + Water + L-methionine => S-Adenosyl-L-methionine + hydrogenphosphate + Diphosphate  (cytosol)
   Genes: 563191.3.peg.1504

5. Methionine Synthase, EC 2.1.1.13
   5-Methyltetrahydrofolate + L-homocysteine => proton + L-methionine + 5,6,7,8-Tetrahydrofolate  (cytosol)
   Genes: 563191.3.725.peg

6. 5 methyltetrahydropteroyltriglutamate homocysteine S methyltransferase, EC 2.1.1.14
   5 Methyltetrahydropteroyltri L glutamate + L-homocysteine => L-methionine + Tetrahydropteroyltri L glutamate  (cytosol)
   Genes: 563191.3.543_20.peg

7. homoserine O-succinyltransferase, EC 2.3.1.46
   L-homoserine + Succinyl-CoA => Coenzyme A + O-Succinyl-L-homoserine  (cytosol)
   Genes: 563191.3.1465.peg

8. O-succinylhomoserine lyase reversible, EC 4.2.99.9
   L-cysteine + O-Succinyl-L-homoserine <=> L-cystathionine + proton + Succinate  (cytosol)
   Genes: 563191.3.peg.503

9. cystathionine b-lyase, EC 4.4.1.8
   L-cystathionine + Water => L-homocysteine + Ammonium + Pyruvate  (cytosol)
   Genes: 563191.3.115_18.peg

10. O-succinylhomoserine lyase (H2S), irreversible, EC 4.2.99.9
   Hydrogen sulfide + O-Succinyl-L-homoserine => proton + L-homocysteine + Succinate  (cytosol)
   Genes: 563191.3.peg.503

11. O-succinylhomoserine lyase (elimination)
   Water + O-Succinyl-L-homoserine => 2-Oxobutanoate + proton + Ammonium + Succinate  (cytosol)
   Genes: 563191.3.peg.503

12. O-Acetyl-L-homoserine succinate-lyase (adding cysteine), EC 2.5.1.48
   O-Acetyl-L-homoserine + L-cysteine => Acetate + L-cystathionine + proton  (cytosol)
   Genes: 563191.3.503.peg

13. S-ribosylhomocysteine cleavage enzyme, EC 4.4.1.21
   S-Ribosyl-L-homocysteine => 4,5-dihydroxy-2,3-pentanedione + L-homocysteine  (cytosol)
   Genes: 563191.3.peg.118

14. L-Serine Ammonia-Lyase Ec:4.3.1.17
   L-serine => Ammonium + Pyruvate  (cytosol)
   Genes: 563191.3.peg.1066 and 563191.3.peg.1067